946 (emmaatlls/git_repository_emma): Pentose phosphate pathway
Organism: an organism or community that the file does not name
15 reactions and 18 genes.
The model file names no subsystems; reactions are grouped by the subsystem or pathway that their identifiers have in BiGG, VMH, KEGG or MetaCyc, so a group may be only a fragment of its pathway.

reaction | equation | compartment | EC | gene rule | PMID
Glucose 6-phosphate dehydrogenase | D-Glucose 6-phosphate + NADP+ <-> 6-phospho-D-glucono-1,5-lactone + H+ + NADPH | cytosol | 1.1.1.363, 1.1.1.49 | DJGOON_02797 | -
6-phosphogluconolactonase | 6-phospho-D-glucono-1,5-lactone + H2O -> 6-Phospho-D-gluconate + H+ | cytosol | 3.1.1.31 | DJGOON_03422 | -
6-phosphogluconate dehydratase | 6-Phospho-D-gluconate -> 2-Dehydro-3-deoxy-D-gluconate 6-phosphate + H2O | cytosol | 4.2.1.12 | DJGOON_05004 or DJGOON_05505 | -
2-dehydro-3-deoxy-phosphogluconate aldolase | 2-Dehydro-3-deoxy-D-gluconate 6-phosphate -> Glyceraldehyde 3-phosphate + Pyruvate | cytosol | 4.1.2.14, 4.1.2.55 | DJGOON_05504 | -
Transaldolase | Glyceraldehyde 3-phosphate + Sedoheptulose 7-phosphate <-> D-Erythrose 4-phosphate + D-Fructose 6-phosphate | cytosol | 2.2.1.2 | DJGOON_02803 or DJGOON_02815 | -
Sedoheptulose 1,7-bisphosphate D-glyceraldehyde-3-phosphate-lyase | Sedoheptulose 1,7-bisphosphate <-> Dihydroxyacetone phosphate + D-Erythrose 4-phosphate | cytosol | 4.1.2.13 | DJGOON_01587 | -
Transketolase | D-Erythrose 4-phosphate + D-Xylulose 5-phosphate <-> D-Fructose 6-phosphate + Glyceraldehyde 3-phosphate | cytosol | 2.2.1.1 | DJGOON_01748 or DJGOON_04726 | -
Transketolase | Alpha-D-Ribose 5-phosphate + D-Xylulose 5-phosphate <-> Glyceraldehyde 3-phosphate + Sedoheptulose 7-phosphate | cytosol | 2.2.1.1 | DJGOON_01748 or DJGOON_04726 | -
Phosphofructokinase (s7p) | ATP + Sedoheptulose 7-phosphate -> ADP + H+ + Sedoheptulose 1,7-bisphosphate | cytosol | 2.7.1.11 | DJGOON_02247 | -
Phosphogluconate dehydrogenase | 6-Phospho-D-gluconate + NADP+ -> CO2 + NADPH + D-Ribulose 5-phosphate | cytosol | 1.1.1.351, 1.1.1.44 | DJGOON_01636 or DJGOON_03398 | -
Ribulose 5-phosphate 3-epimerase | D-Ribulose 5-phosphate <-> D-Xylulose 5-phosphate | cytosol | 5.1.3.1 | DJGOON_02303 or DJGOON_04730 | -
Phosphoketolase (xylulose-5-phosphate utilizing) | Phosphate + D-Xylulose 5-phosphate -> Acetyl phosphate + Glyceraldehyde 3-phosphate + H2O | cytosol | - | DJGOON_04532 | -
Ribose-5-phosphate isomerase | Alpha-D-Ribose 5-phosphate <-> D-Ribulose 5-phosphate | cytosol | 5.3.1.6 | DJGOON_03983 | -
Glucose 6 phosphate isomerase | D-Glucose 6-phosphate <-> Beta D glucose 6 phosphate | cytosol | 5.1.3.15, 5.3.1.9 | DJGOON_02804 | -
Beta-D-Glucose-6-phosphate NADP+ 1-oxoreductase | Beta D glucose 6 phosphate + NADP+ -> 6-phospho-D-glucono-1,5-lactone + H+ + NADPH | cytosol | 1.1.1.363, 1.1.1.49 | DJGOON_02797 | -